One subsystem of Pseudomonas_SEED_model (YongNie-PKU/GSMM-models), a genome-scale metabolic model of an organism or community that the file does not name: 8 reactions and 7 genes.
The model file names no subsystems; reactions are grouped by the subsystem or pathway that their identifiers have in BiGG, VMH, KEGG or MetaCyc, so a group may be only a fragment of its pathway.

reaction | equation | compartment | EC | gene rule | PMID
rxn03012 | L-2-Amino-6-oxopimelate -> H2O + H+ + tetrahydrodipicolinate | cytosol_0 | 3.5.99.- | unknown gene | -
2-Hydroxybutane-1,2,4-tricarboxylate hydro-lyase | Homocitrate <-> H2O + cis-Homoaconitate | cytosol_0 | 4.2.1.114 | QKJ36155.1 | -
Succinyl CoA 2 3 4 5 tetrahydropyridine 2 6 dicarboxylate N succinyltransferase | CoA + N-Succinyl-L-2-amino-6-oxopimelate -> H2O + Succinyl-CoA + tetrahydrodipicolinate | cytosol_0 | 2.3.1.117 | QKJ37541.1 or QKJ37541.1 | -
N-Succinyl-LL-2,6-diaminoheptanedioate amidohydrolase | H2O + N-Succinyl-L-2,6-diaminopimelate <-> Succinate + LL-2,6-Diaminopimelate | cytosol_0 | 3.5.1.18 | QKJ37545.1 | -
LL-2,6-Diaminoheptanedioate 2-epimerase | LL-2,6-Diaminopimelate <-> meso-2,6-Diaminopimelate | cytosol_0 | 5.1.1.7 | QKJ35063.1 or QKJ38350.1 or QKJ35155.1 | -
meso 2 6 diaminoheptanedioate carboxy lyase L lysine forming | H+ + meso-2,6-Diaminopimelate <-> CO2 + L-Lysine | cytosol_0 | 4.1.1.20 | QKJ38349.1 | -
UDP N acetylmuramoyl L alanyl D glutamate L meso 2 6 diaminoheptanedioate gamma ligase ADP forming | ATP + UDP-N-acetylmuramoyl-L-alanyl-D-glutamate + meso-2,6-Diaminopimelate -> UDP-N-acetylmuramoyl-L-alanyl-D-gamma-glutamyl-meso-2-6-diaminopimelate + H+ + ADP + Phosphate | cytosol_0 | 6.3.2.13 | unknown gene | -
UDP N acetylmuramoyl L alanyl D glutamyl meso 2 6 diaminoheptanedioate D alanyl D alanine ligaseADP forming | UDP-N-acetylmuramoyl-L-alanyl-D-gamma-glutamyl-meso-2-6-diaminopimelate + Ala-Ala + ATP -> ADP + H+ + Phosphate + UDP-N-acetylmuramoyl-L-alanyl-D-glutamyl-6-carboxy-L-lysyl-D-alanyl- D-alanine | cytosol_0 | 6.3.2.10, 6.3.2.15 | unknown gene | -

Subsystem: Lysine biosynthesis